The Consensus Genome-Scale Metabolic Model of Yeast (vttresearch/Comp2GPR): Transport [erm, n]
Organism: Saccharomyces cerevisiae S288C
8 reactions.

1. 1-phosphatidyl-1D-myo-inositol (1-16:0, 2-16:1) transport, ER membrane-nucleus (r_3929)
   1-phosphatidyl-1D-myo-inositol (1-16:0, 2-16:1) [endoplasmic reticulum membrane] ⇌ 1-phosphatidyl-1D-myo-inositol (1-16:0, 2-16:1) [nucleus]

2. 1-phosphatidyl-1D-myo-inositol (1-16:1, 2-16:1) transport, ER membrane-nucleus (r_3930)
   1-phosphatidyl-1D-myo-inositol (1-16:1, 2-16:1) [endoplasmic reticulum membrane] ⇌ 1-phosphatidyl-1D-myo-inositol (1-16:1, 2-16:1) [nucleus]

3. 1-phosphatidyl-1D-myo-inositol (1-18:0, 2-16:1) transport, ER membrane-nucleus (r_3931)
   1-phosphatidyl-1D-myo-inositol (1-18:0, 2-16:1) [endoplasmic reticulum membrane] ⇌ 1-phosphatidyl-1D-myo-inositol (1-18:0, 2-16:1) [nucleus]

4. 1-phosphatidyl-1D-myo-inositol (1-18:1, 2-16:1) transport, ER membrane-nucleus (r_3932)
   1-phosphatidyl-1D-myo-inositol (1-18:1, 2-16:1) [endoplasmic reticulum membrane] ⇌ 1-phosphatidyl-1D-myo-inositol (1-18:1, 2-16:1) [nucleus]

5. 1-phosphatidyl-1D-myo-inositol (1-16:0, 2-18:1) transport, ER membrane-nucleus (r_3933)
   1-phosphatidyl-1D-myo-inositol (1-16:0, 2-18:1) [endoplasmic reticulum membrane] ⇌ 1-phosphatidyl-1D-myo-inositol (1-16:0, 2-18:1) [nucleus]

6. 1-phosphatidyl-1D-myo-inositol (1-16:1, 2-18:1) transport, ER membrane-nucleus (r_3934)
   1-phosphatidyl-1D-myo-inositol (1-16:1, 2-18:1) [endoplasmic reticulum membrane] ⇌ 1-phosphatidyl-1D-myo-inositol (1-16:1, 2-18:1) [nucleus]

7. 1-phosphatidyl-1D-myo-inositol (1-18:0, 2-18:1) transport, ER membrane-nucleus (r_3935)
   1-phosphatidyl-1D-myo-inositol (1-18:0, 2-18:1) [endoplasmic reticulum membrane] ⇌ 1-phosphatidyl-1D-myo-inositol (1-18:0, 2-18:1) [nucleus]

8. 1-phosphatidyl-1D-myo-inositol (1-18:1, 2-18:1) transport, ER membrane-nucleus (r_3936)
   1-phosphatidyl-1D-myo-inositol (1-18:1, 2-18:1) [endoplasmic reticulum membrane] ⇌ 1-phosphatidyl-1D-myo-inositol (1-18:1, 2-18:1) [nucleus]